One subsystem of Shewanella_woodyi_ATCC_51908_SEED_model (yw595/SEED), a genome-scale metabolic model of Shewanella woodyi ATCC 51908: 3 reactions and 4 genes.

- Glycine + H+ + Lipoylprotein -> CO2 + S-Aminomethyldihydrolipoylprotein in the cytosol. glycine:lipoylprotein oxidoreductase (decarboxylating and (EC 1.4.4.2), encoded by peg.4073.
- Tetrahydrofolate + S-Aminomethyldihydrolipoylprotein -> NH3 + 5-10-Methylenetetrahydrofolate + Dihydrolipolprotein in the cytosol. S-aminomethyldihydrolipoylprotein:(6S)-tetrahydrofolate (EC 2.1.2.10), encoded by peg.4074 and peg.4075.
- NADH + H+ + Lipoylprotein -> NAD + Dihydrolipolprotein in the cytosol. dihydrolipoylprotein:NAD+ oxidoreductase (EC 1.8.1.4), encoded by (peg.331) or (peg.4073 and peg.4074).

Subsystem: Glycine cleavage system